Benzoate degradation in Desulfitobacterium metallireducens DSM 15288
Subsystem of KBase model GCF_000231405.2, a genome-scale metabolic model of Desulfitobacterium metallireducens DSM 15288. It holds 3 reactions and 7 genes.
The model file names no subsystems; reactions are grouped by the subsystem or pathway that their identifiers have in BiGG, VMH, KEGG or MetaCyc, so a group may be only a fragment of its pathway.

- NADP + (S)-3-Hydroxybutyryl-CoA <-> NADPH + H+ + Acetoacetyl-CoA in the cytosol. (S)-3-Hydroxybutanoyl-CoA:NADP+ oxidoreductase (EC 1.1.1.157), encoded by DESME_RS10940 and DESME_RS06685 and DESME_RS08680.
- H+ + 4-Carboxymuconolactone -> CO2 + 3-oxoadipate-enol-lactone in the cytosol. 4-Carboxymuconolactone carboxy-lyase (EC 4.1.1.44), encoded by DESME_RS04635 and DESME_RS06735 and DESME_RS04640.
- 2-Hydroxymuconate -> 4-Oxalocrotonate in the cytosol. 4-oxalocrotonate tautomerase (EC 5.3.2.-, 5.3.2.6), encoded by DESME_RS05970.